One subsystem of KBase model GCF_001267925.1, a genome-scale metabolic model of Herbaspirillum hiltneri N3: 7 reactions and 6 genes.
The model file names no subsystems; reactions are grouped by the subsystem or pathway that their identifiers have in BiGG, VMH, KEGG or MetaCyc, so a group may be only a fragment of its pathway.

1. 5-methyltetrahydrofolate:NADP+ oxidoreductase, EC 1.5.1.20
   NADP + 5-Methyltetrahydrofolate ⇌ NADPH + H+ + 5-10-Methylenetetrahydrofolate  (cytosol)
   Genes: F506_RS02970

2. 5,10-methylenetetrahydrofolate:NADP+ oxidoreductase, EC 1.5.1.5
   NADP + 5-10-Methylenetetrahydrofolate ⇌ NADPH + 5-10-Methenyltetrahydrofolate  (cytosol)
   Genes: F506_RS08190

3. 5,10-Methenyltetrahydrofolate 5-hydrolase(decyclizing), EC 3.5.4.9
   H2O + 5-10-Methenyltetrahydrofolate ⇌ H+ + 10-Formyltetrahydrofolate  (cytosol)
   Genes: F506_RS08190

4. 5-methyltetrahydrofolate:NAD+ oxidoreductase, EC 1.5.1.20
   NAD + 5-Methyltetrahydrofolate ⇌ NADH + H+ + 5-10-Methylenetetrahydrofolate  (cytosol)
   Genes: F506_RS02970

5. 5-Formyltetrahydrofolate cyclo-ligase (ADP-forming), EC 6.3.3.2
   ATP + 5-Formyltetrahydrofolate → ADP + Phosphate + 5-10-Methenyltetrahydrofolate  (cytosol)
   Genes: F506_RS02975

6. 5,6,7,8-Tetrahydrofolate:NADP+ oxidoreductase, EC 1.5.1.3
   NADP + Tetrahydrofolate ⇌ NADPH + H+ + Dihydrofolate  (cytosol)
   Genes: F506_RS19925 or (F506_RS20780 and F506_RS07625)

7. Dihydrofolate:NADP+ oxidoreductase, EC 1.5.1.3
   NADP + Dihydrofolate ⇌ NADPH + H+ + Folate  (cytosol)
   Genes: F506_RS19925 or (F506_RS20780 and F506_RS07625)

Genes: F506_RS02970, F506_RS08190, F506_RS02975, F506_RS19925, F506_RS20780, F506_RS07625

Subsystem: One carbon pool by folate